Cardiolipin Biosynthesis CL(16:1(8Z)/16:0/16:1(8Z)/16:0) (SMP0640113)

Organism: Rattus norvegicus
Category: Metabolite Pathway / Metabolic
Propagated by homology from SMP0209266

Summary
Cardiolipin (CL) is an important component of the inner mitochondrial membrane where it constitutes about 20% of the total lipid composition. It is essential for the optimal function of numerous enzymes that are involved in mitochondrial energy metabolism (Wikipedia). Cardiolipin biosynthesis occurs mainly in the mitochondria, but there also exists an alternative synthesis route for CDP-diacylglycerol that takes place in the endoplasmic reticulum. This second route may supplement this pathway. All membrane-localized enzymes are coloured dark green in the image. First, dihydroxyacetone phosphate (or glycerone phosphate) from glycolysis is used by the cytosolic enzyme glycerol-3-phosphate dehydrogenase [NAD(+)] to synthesize sn-glycerol 3-phosphate. Second, the mitochondrial outer membrane enzyme glycerol-3-phosphate acyltransferase esterifies an acyl-group to the sn-1 position of sn-glycerol 3-phosphate to form 1-acyl-sn-glycerol 3-phosphate (lysophosphatidic acid or LPA). Third, the enzyme 1-acyl-sn-glycerol-3-phosphate acyltransferase converts LPA into phosphatidic acid (PA or 1,2-diacyl-sn-glycerol 3-phosphate) by esterifying an acyl-group to the sn-2 position of the glycerol backbone. PA is then transferred to the inner mitochondrial membrane to continue cardiolipin synthesis. Fourth, magnesium-dependent phosphatidate cytidylyltransferase catalyzes the conversion of PA into CDP-diacylglycerol. Fifth, CDP-diacylglycerol--glycerol-3-phosphate 3-phosphatidyltransferase synthesizes phosphatidylglycerophosphate (PGP). Sixth, phosphatidylglycerophosphatase and protein-tyrosine phosphatase dephosphorylates PGP to form phosphatidylglycerol (PG). Last, cardiolipin synthase catalyzes the synthesis of cardiolipin by transferring a phosphatidyl group from a second CDP-diacylglycerol to PG. It requires a divalent metal cation cofactor.

References
PMID 15057822, PMID 22673903